A KEGG organism pathway
Organism: Escherichia coli KO11FL (Prokaryotes > Bacteria > Enterobacteria > Escherichia) (part 1 of 10)
The steps and any description are KEGG's general ones. This genome's genes are matched to them by orthology.

[Reaction sequence 1]
(1) Acetyl-[acyl-carrier protein] + Malonyl-[acyl-carrier protein] <=> Acetoacetyl-[acp]. Acetyl-[acyl-carrier protein] + Malonyl-[acyl-carrier protein] <=> Acetoacetyl-[acp] + CO2 + Acyl-carrier protein (R04355, EC 2.3.1.179, 2.3.1.41). Catalysed by 3-oxoacyl-[acyl-carrier-protein] synthase I: fabB (KO11_11080); 3-oxoacyl-[acyl-carrier-protein] synthase II: fabF (KO11_17245).
(2) Acetoacetyl-[acp] <=> (3R)-3-Hydroxybutanoyl-[acyl-carrier protein]. (3R)-3-Hydroxybutanoyl-[acyl-carrier protein] + NADP+ <=> Acetoacetyl-[acp] + NADPH + H+ (R04533, EC 1.1.1.100). Catalysed by 3-oxoacyl-[acyl-carrier protein] reductase: fabG (KO11_17255).
(3) (3R)-3-Hydroxybutanoyl-[acyl-carrier protein] <=> But-2-enoyl-[acyl-carrier protein]. (3R)-3-Hydroxybutanoyl-[acyl-carrier protein] <=> But-2-enoyl-[acyl-carrier protein] + H2O (R04428, EC 4.2.1.59). Catalysed by 3-hydroxyacyl-[acyl-carrier protein] dehydratase / trans-2-decenoyl-[acyl-carrier protein] isomerase: fabA (KO11_17955); 3-hydroxyacyl-[acyl-carrier-protein] dehydratase: fabZ (KO11_00870).
(4) But-2-enoyl-[acyl-carrier protein] <=> Butyryl-[acp]. Butyryl-[acp] + NAD+ <=> But-2-enoyl-[acyl-carrier protein] + NADH + H+ (R04429, EC 1.3.1.9). Catalysed by enoyl-[acyl-carrier protein] reductase I: fabI (KO11_16370). Alternatively: Butyryl-[acp] + NADP+ <=> But-2-enoyl-[acyl-carrier protein] + NADPH + H+ (R04430, EC 1.3.1.10). Catalysed by enoyl-[acyl-carrier protein] reductase I: fabI.
(5) Butyryl-[acp] + Malonyl-[acyl-carrier protein] <=> 3-Oxohexanoyl-[acp]. Butyryl-[acp] + Malonyl-[acyl-carrier protein] <=> 3-Oxohexanoyl-[acp] + CO2 + Acyl-carrier protein (R04952, EC 2.3.1.179, 2.3.1.41). Catalysed by 3-oxoacyl-[acyl-carrier-protein] synthase I: fabB; 3-oxoacyl-[acyl-carrier-protein] synthase II: fabF.
(6) 3-Oxohexanoyl-[acp] <=> (3R)-3-Hydroxyhexanoyl-[acyl-carrier protein]. (3R)-3-Hydroxyhexanoyl-[acyl-carrier protein] + NADP+ <=> 3-Oxohexanoyl-[acp] + NADPH + H+ (R04953, EC 1.1.1.100). Catalysed by 3-oxoacyl-[acyl-carrier protein] reductase: fabG.
(7) (3R)-3-Hydroxyhexanoyl-[acyl-carrier protein] <=> trans-Hex-2-enoyl-[acp]. (3R)-3-Hydroxyhexanoyl-[acyl-carrier protein] <=> trans-Hex-2-enoyl-[acp] + H2O (R04954, EC 4.2.1.59). Catalysed by 3-hydroxyacyl-[acyl-carrier protein] dehydratase / trans-2-decenoyl-[acyl-carrier protein] isomerase: fabA; 3-hydroxyacyl-[acyl-carrier-protein] dehydratase: fabZ.
(8) trans-Hex-2-enoyl-[acp] <=> Hexanoyl-[acp]. Hexanoyl-[acp] + NAD+ <=> trans-Hex-2-enoyl-[acp] + NADH + H+ (R04955, EC 1.3.1.9). Catalysed by enoyl-[acyl-carrier protein] reductase I: fabI. Alternatively: Hexanoyl-[acp] + NADP+ <=> trans-Hex-2-enoyl-[acp] + NADPH + H+ (R04956, EC 1.3.1.10). Catalysed by enoyl-[acyl-carrier protein] reductase I: fabI.
(9) Hexanoyl-[acp] + Malonyl-[acyl-carrier protein] <=> 3-Oxooctanoyl-[acp]. Hexanoyl-[acp] + Malonyl-[acyl-carrier protein] <=> 3-Oxooctanoyl-[acp] + CO2 + Acyl-carrier protein (R04957, EC 2.3.1.179, 2.3.1.41). Catalysed by 3-oxoacyl-[acyl-carrier-protein] synthase I: fabB; 3-oxoacyl-[acyl-carrier-protein] synthase II: fabF.
(10) 3-Oxooctanoyl-[acp] <=> (3R)-3-Hydroxyoctanoyl-[acyl-carrier protein]. (3R)-3-Hydroxyoctanoyl-[acyl-carrier protein] + NADP+ <=> 3-Oxooctanoyl-[acp] + NADPH + H+ (R04536, EC 1.1.1.100). Catalysed by 3-oxoacyl-[acyl-carrier protein] reductase: fabG.
(11) (3R)-3-Hydroxyoctanoyl-[acyl-carrier protein] <=> trans-Oct-2-enoyl-[acp]. (3R)-3-Hydroxyoctanoyl-[acyl-carrier protein] <=> trans-Oct-2-enoyl-[acp] + H2O (R04537, EC 4.2.1.59). Catalysed by 3-hydroxyacyl-[acyl-carrier protein] dehydratase / trans-2-decenoyl-[acyl-carrier protein] isomerase: fabA; 3-hydroxyacyl-[acyl-carrier-protein] dehydratase: fabZ.
(12) trans-Oct-2-enoyl-[acp] <=> Octanoyl-[acp]. Octanoyl-[acp] + NAD+ <=> trans-Oct-2-enoyl-[acp] + NADH + H+ (R04958, EC 1.3.1.9). Catalysed by enoyl-[acyl-carrier protein] reductase I: fabI. Alternatively: Octanoyl-[acp] + NADP+ <=> trans-Oct-2-enoyl-[acp] + NADPH + H+ (R04959, EC 1.3.1.10). Catalysed by enoyl-[acyl-carrier protein] reductase I: fabI.
(13) Octanoyl-[acp] + Malonyl-[acyl-carrier protein] <=> 3-Oxodecanoyl-[acp]. Octanoyl-[acp] + Malonyl-[acyl-carrier protein] <=> 3-Oxodecanoyl-[acp] + CO2 + Acyl-carrier protein (R04960, EC 2.3.1.179, 2.3.1.41). Catalysed by 3-oxoacyl-[acyl-carrier-protein] synthase I: fabB; 3-oxoacyl-[acyl-carrier-protein] synthase II: fabF.
(14) 3-Oxodecanoyl-[acp] <=> (3R)-3-Hydroxydecanoyl-[acyl-carrier protein]. (3R)-3-Hydroxydecanoyl-[acyl-carrier protein] + NADP+ <=> 3-Oxodecanoyl-[acp] + NADPH (R04534, EC 1.1.1.100). Catalysed by 3-oxoacyl-[acyl-carrier protein] reductase: fabG.
(15) (3R)-3-Hydroxydecanoyl-[acyl-carrier protein] <=> trans-Dec-2-enoyl-[acp]. (3R)-3-Hydroxydecanoyl-[acyl-carrier protein] <=> trans-Dec-2-enoyl-[acp] + H2O (R04535, EC 4.2.1.59). Catalysed by 3-hydroxyacyl-[acyl-carrier protein] dehydratase / trans-2-decenoyl-[acyl-carrier protein] isomerase: fabA; 3-hydroxyacyl-[acyl-carrier-protein] dehydratase: fabZ.
(16) trans-Dec-2-enoyl-[acp] <=> Decanoyl-[acp]. Decanoyl-[acp] + NAD+ <=> trans-Dec-2-enoyl-[acp] + NADH + H+ (R04961, EC 1.3.1.9). Catalysed by enoyl-[acyl-carrier protein] reductase I: fabI. Alternatively: Decanoyl-[acp] + NADP+ <=> trans-Dec-2-enoyl-[acp] + NADPH + H+ (R04962, EC 1.3.1.10). Catalysed by enoyl-[acyl-carrier protein] reductase I: fabI.
(17) Decanoyl-[acp] + Malonyl-[acyl-carrier protein] <=> 3-Oxododecanoyl-[acp]. Decanoyl-[acp] + Malonyl-[acyl-carrier protein] <=> 3-Oxododecanoyl-[acp] + CO2 + Acyl-carrier protein (R04963, EC 2.3.1.179, 2.3.1.41). Catalysed by 3-oxoacyl-[acyl-carrier-protein] synthase I: fabB; 3-oxoacyl-[acyl-carrier-protein] synthase II: fabF.
(18) 3-Oxododecanoyl-[acp] <=> (3R)-3-Hydroxydodecanoyl-[acyl-carrier protein]. (3R)-3-Hydroxydodecanoyl-[acyl-carrier protein] + NADP+ <=> 3-Oxododecanoyl-[acp] + NADPH + H+ (R04964, EC 1.1.1.100). Catalysed by 3-oxoacyl-[acyl-carrier protein] reductase: fabG.
(19) (3R)-3-Hydroxydodecanoyl-[acyl-carrier protein] <=> trans-Dodec-2-enoyl-[acp]. (3R)-3-Hydroxydodecanoyl-[acyl-carrier protein] <=> trans-Dodec-2-enoyl-[acp] + H2O (R04965, EC 4.2.1.59). Catalysed by 3-hydroxyacyl-[acyl-carrier protein] dehydratase / trans-2-decenoyl-[acyl-carrier protein] isomerase: fabA; 3-hydroxyacyl-[acyl-carrier-protein] dehydratase: fabZ.
(20) trans-Dodec-2-enoyl-[acp] <=> Dodecanoyl-[acyl-carrier protein]. Dodecanoyl-[acyl-carrier protein] + NAD+ <=> trans-Dodec-2-enoyl-[acp] + NADH + H+ (R04724, EC 1.3.1.9). Catalysed by enoyl-[acyl-carrier protein] reductase I: fabI. Alternatively: Dodecanoyl-[acyl-carrier protein] + NADP+ <=> trans-Dodec-2-enoyl-[acp] + NADPH + H+ (R04725, EC 1.3.1.10). Catalysed by enoyl-[acyl-carrier protein] reductase I: fabI.
(21) Dodecanoyl-[acyl-carrier protein] + Malonyl-[acyl-carrier protein] <=> 3-Oxotetradecanoyl-[acp]. Dodecanoyl-[acyl-carrier protein] + Malonyl-[acyl-carrier protein] <=> 3-Oxotetradecanoyl-[acp] + CO2 + Acyl-carrier protein (R04726, EC 2.3.1.179, 2.3.1.41). Catalysed by 3-oxoacyl-[acyl-carrier-protein] synthase I: fabB; 3-oxoacyl-[acyl-carrier-protein] synthase II: fabF.
(22) 3-Oxotetradecanoyl-[acp] <=> (3R)-3-Hydroxytetradecanoyl-[acyl-carrier protein]. (3R)-3-Hydroxytetradecanoyl-[acyl-carrier protein] + NADP+ <=> 3-Oxotetradecanoyl-[acp] + NADPH + H+ (R04566, EC 1.1.1.100). Catalysed by 3-oxoacyl-[acyl-carrier protein] reductase: fabG.
(23) (3R)-3-Hydroxytetradecanoyl-[acyl-carrier protein] <=> trans-Tetradec-2-enoyl-[acp]. (3R)-3-Hydroxytetradecanoyl-[acyl-carrier protein] <=> trans-Tetradec-2-enoyl-[acp] + H2O (R04568, EC 4.2.1.59). Catalysed by 3-hydroxyacyl-[acyl-carrier protein] dehydratase / trans-2-decenoyl-[acyl-carrier protein] isomerase: fabA; 3-hydroxyacyl-[acyl-carrier-protein] dehydratase: fabZ.
(24) trans-Tetradec-2-enoyl-[acp] <=> Tetradecanoyl-[acp]. Tetradecanoyl-[acp] + NAD+ <=> trans-Tetradec-2-enoyl-[acp] + NADH + H+ (R04966, EC 1.3.1.9). Catalysed by enoyl-[acyl-carrier protein] reductase I: fabI. Alternatively: Tetradecanoyl-[acp] + NADP+ <=> trans-Tetradec-2-enoyl-[acp] + NADPH + H+ (R04967, EC 1.3.1.10). Catalysed by enoyl-[acyl-carrier protein] reductase I: fabI.
(25) Tetradecanoyl-[acp] + Malonyl-[acyl-carrier protein] <=> 3-Oxohexadecanoyl-[acp]. Tetradecanoyl-[acp] + Malonyl-[acyl-carrier protein] <=> 3-Oxohexadecanoyl-[acp] + CO2 + Acyl-carrier protein (R04968, EC 2.3.1.179, 2.3.1.41). Catalysed by 3-oxoacyl-[acyl-carrier-protein] synthase I: fabB; 3-oxoacyl-[acyl-carrier-protein] synthase II: fabF.
(26) 3-Oxohexadecanoyl-[acp] <=> (3R)-3-Hydroxypalmitoyl-[acyl-carrier protein]. (3R)-3-Hydroxypalmitoyl-[acyl-carrier protein] + NADP+ <=> 3-Oxohexadecanoyl-[acp] + NADPH + H+ (R04543, EC 1.1.1.100). Catalysed by 3-oxoacyl-[acyl-carrier protein] reductase: fabG.
(27) (3R)-3-Hydroxypalmitoyl-[acyl-carrier protein] <=> trans-Hexadec-2-enoyl-[acp]. (3R)-3-Hydroxypalmitoyl-[acyl-carrier protein] <=> trans-Hexadec-2-enoyl-[acp] + H2O (R04544, EC 4.2.1.59). Catalysed by 3-hydroxyacyl-[acyl-carrier protein] dehydratase / trans-2-decenoyl-[acyl-carrier protein] isomerase: fabA; 3-hydroxyacyl-[acyl-carrier-protein] dehydratase: fabZ.
(28) trans-Hexadec-2-enoyl-[acp] <=> Hexadecanoyl-[acp]. Hexadecanoyl-[acp] + NAD+ <=> trans-Hexadec-2-enoyl-[acp] + NADH + H+ (R04969, EC 1.3.1.9). Catalysed by enoyl-[acyl-carrier protein] reductase I: fabI. Alternatively: Hexadecanoyl-[acp] + NADP+ <=> trans-Hexadec-2-enoyl-[acp] + NADPH + H+ (R04970, EC 1.3.1.10). Catalysed by enoyl-[acyl-carrier protein] reductase I: fabI.

[Reaction sequence 2 (genes listed for only part of it)]
(1) Palmitoyl-CoA <=> trans-Hexadec-2-enoyl-CoA. Palmitoyl-CoA + FAD <=> trans-Hexadec-2-enoyl-CoA + FADH2 (R01279, EC 1.3.99.-). Catalysed by acyl-CoA dehydrogenase: fadE (KO11_01160).
(2) trans-Hexadec-2-enoyl-CoA <=> (S)-3-Hydroxyhexadecanoyl-CoA. (S)-3-Hydroxyhexadecanoyl-CoA <=> trans-Hexadec-2-enoyl-CoA + H2O (R04738, EC 4.2.1.17). Catalysed by enoyl-CoA hydratase: paaF (KO11_15225); 3-hydroxyacyl-CoA dehydrogenase / enoyl-CoA hydratase / 3-hydroxybutyryl-CoA epimerase: fadJ (KO11_10995); 3-hydroxyacyl-CoA dehydrogenase / enoyl-CoA hydratase / 3-hydroxybutyryl-CoA epimerase / enoyl-CoA isomerase: fadB (KO11_04240).
(3) (S)-3-Hydroxyhexadecanoyl-CoA <=> 3-Oxopalmitoyl-CoA. (S)-3-Hydroxyhexadecanoyl-CoA + NAD+ <=> 3-Oxopalmitoyl-CoA + NADH + H+ (R04737, EC 1.1.1.35). Catalysed by 3-hydroxyacyl-CoA dehydrogenase / enoyl-CoA hydratase / 3-hydroxybutyryl-CoA epimerase: fadJ; 3-hydroxyacyl-CoA dehydrogenase / enoyl-CoA hydratase / 3-hydroxybutyryl-CoA epimerase / enoyl-CoA isomerase: fadB.
(4) 3-Oxopalmitoyl-CoA <=> Tetradecanoyl-CoA + Acetyl-CoA. Tetradecanoyl-CoA + Acetyl-CoA <=> CoA + 3-Oxopalmitoyl-CoA (R03991, EC 2.3.1.16). Catalysed by acetyl-CoA acyltransferase: fadA (KO11_04235), fadI (KO11_10990).
(5) Tetradecanoyl-CoA <=> trans-Tetradec-2-enoyl-CoA. Tetradecanoyl-CoA + FAD <=> trans-Tetradec-2-enoyl-CoA + FADH2 (R03990, EC 1.3.99.-). Catalysed by acyl-CoA dehydrogenase: fadE.
(6) trans-Tetradec-2-enoyl-CoA <=> (S)-3-Hydroxytetradecanoyl-CoA. (S)-3-Hydroxytetradecanoyl-CoA <=> trans-Tetradec-2-enoyl-CoA + H2O (R04740, EC 4.2.1.17). Catalysed by enoyl-CoA hydratase: paaF; 3-hydroxyacyl-CoA dehydrogenase / enoyl-CoA hydratase / 3-hydroxybutyryl-CoA epimerase: fadJ; 3-hydroxyacyl-CoA dehydrogenase / enoyl-CoA hydratase / 3-hydroxybutyryl-CoA epimerase / enoyl-CoA isomerase: fadB.
(7) (S)-3-Hydroxytetradecanoyl-CoA <=> 3-Oxotetradecanoyl-CoA. (S)-3-Hydroxytetradecanoyl-CoA + NAD+ <=> 3-Oxotetradecanoyl-CoA + NADH (R04739, EC 1.1.1.35). Catalysed by 3-hydroxyacyl-CoA dehydrogenase / enoyl-CoA hydratase / 3-hydroxybutyryl-CoA epimerase: fadJ; 3-hydroxyacyl-CoA dehydrogenase / enoyl-CoA hydratase / 3-hydroxybutyryl-CoA epimerase / enoyl-CoA isomerase: fadB.
(8) 3-Oxotetradecanoyl-CoA <=> Lauroyl-CoA + Acetyl-CoA. Lauroyl-CoA + Acetyl-CoA <=> CoA + 3-Oxotetradecanoyl-CoA (R03858, EC 2.3.1.16). Catalysed by acetyl-CoA acyltransferase: fadA, fadI.
(9) Lauroyl-CoA <=> 2-trans-Dodecenoyl-CoA. Lauroyl-CoA + FAD <=> 2-trans-Dodecenoyl-CoA + FADH2 (R03857, EC 1.3.99.-). Catalysed by acyl-CoA dehydrogenase: fadE.
(10) 2-trans-Dodecenoyl-CoA <=> (S)-3-Hydroxydodecanoyl-CoA. (S)-3-Hydroxydodecanoyl-CoA <=> 2-trans-Dodecenoyl-CoA + H2O (R04170, EC 4.2.1.17). Catalysed by enoyl-CoA hydratase: paaF; 3-hydroxyacyl-CoA dehydrogenase / enoyl-CoA hydratase / 3-hydroxybutyryl-CoA epimerase: fadJ; 3-hydroxyacyl-CoA dehydrogenase / enoyl-CoA hydratase / 3-hydroxybutyryl-CoA epimerase / enoyl-CoA isomerase: fadB.
(11) (S)-3-Hydroxydodecanoyl-CoA <=> 3-Oxododecanoyl-CoA. (S)-3-Hydroxydodecanoyl-CoA + NAD+ <=> 3-Oxododecanoyl-CoA + NADH + H+ (R04741, EC 1.1.1.35). Catalysed by 3-hydroxyacyl-CoA dehydrogenase / enoyl-CoA hydratase / 3-hydroxybutyryl-CoA epimerase: fadJ; 3-hydroxyacyl-CoA dehydrogenase / enoyl-CoA hydratase / 3-hydroxybutyryl-CoA epimerase / enoyl-CoA isomerase: fadB.
(12) 3-Oxododecanoyl-CoA <=> Decanoyl-CoA + Acetyl-CoA. Decanoyl-CoA + Acetyl-CoA <=> CoA + 3-Oxododecanoyl-CoA (R04742, EC 2.3.1.16). Catalysed by acetyl-CoA acyltransferase: fadA, fadI.
(13) Decanoyl-CoA <=> trans-Dec-2-enoyl-CoA. Decanoyl-CoA + FAD <=> trans-Dec-2-enoyl-CoA + FADH2 (R04754, EC 1.3.99.-). Catalysed by acyl-CoA dehydrogenase: fadE.
(14) trans-Dec-2-enoyl-CoA <=> (S)-Hydroxydecanoyl-CoA. (S)-Hydroxydecanoyl-CoA <=> trans-Dec-2-enoyl-CoA + H2O (R04744, EC 4.2.1.17). Catalysed by enoyl-CoA hydratase: paaF; 3-hydroxyacyl-CoA dehydrogenase / enoyl-CoA hydratase / 3-hydroxybutyryl-CoA epimerase: fadJ; 3-hydroxyacyl-CoA dehydrogenase / enoyl-CoA hydratase / 3-hydroxybutyryl-CoA epimerase / enoyl-CoA isomerase: fadB.
(15) (S)-Hydroxydecanoyl-CoA <=> 3-Oxodecanoyl-CoA. Reaction R04743. No gene is listed for this step.
(16) 3-Oxodecanoyl-CoA <=> Octanoyl-CoA + Acetyl-CoA. Octanoyl-CoA + Acetyl-CoA <=> CoA + 3-Oxodecanoyl-CoA (R03778, EC 2.3.1.16). Catalysed by acetyl-CoA acyltransferase: fadA, fadI.
(17) Octanoyl-CoA <=> trans-Oct-2-enoyl-CoA. Octanoyl-CoA + FAD <=> trans-Oct-2-enoyl-CoA + FADH2 (R03777, EC 1.3.99.-). Catalysed by acyl-CoA dehydrogenase: fadE.
(18) trans-Oct-2-enoyl-CoA <=> (S)-3-Hydroxyoctanoyl-CoA. (S)-3-Hydroxyoctanoyl-CoA <=> trans-Oct-2-enoyl-CoA + H2O (R04746, EC 4.2.1.17). Catalysed by enoyl-CoA hydratase: paaF; 3-hydroxyacyl-CoA dehydrogenase / enoyl-CoA hydratase / 3-hydroxybutyryl-CoA epimerase: fadJ; 3-hydroxyacyl-CoA dehydrogenase / enoyl-CoA hydratase / 3-hydroxybutyryl-CoA epimerase / enoyl-CoA isomerase: fadB.
(19) (S)-3-Hydroxyoctanoyl-CoA <=> 3-Oxooctanoyl-CoA. (S)-3-Hydroxyoctanoyl-CoA + NAD+ <=> 3-Oxooctanoyl-CoA + NADH + H+ (R04745, EC 1.1.1.35). Catalysed by 3-hydroxyacyl-CoA dehydrogenase / enoyl-CoA hydratase / 3-hydroxybutyryl-CoA epimerase: fadJ; 3-hydroxyacyl-CoA dehydrogenase / enoyl-CoA hydratase / 3-hydroxybutyryl-CoA epimerase / enoyl-CoA isomerase: fadB.
(20) 3-Oxooctanoyl-CoA <=> Hexanoyl-CoA + Acetyl-CoA. Hexanoyl-CoA + Acetyl-CoA <=> CoA + 3-Oxooctanoyl-CoA (R04747, EC 2.3.1.16). Catalysed by acetyl-CoA acyltransferase: fadA, fadI.
(21) Hexanoyl-CoA <=> trans-Hex-2-enoyl-CoA. Hexanoyl-CoA + FAD <=> trans-Hex-2-enoyl-CoA + FADH2 (R04751, EC 1.3.99.-). Catalysed by acyl-CoA dehydrogenase: fadE.
(22) trans-Hex-2-enoyl-CoA <=> (S)-Hydroxyhexanoyl-CoA. (S)-Hydroxyhexanoyl-CoA <=> trans-Hex-2-enoyl-CoA + H2O (R04749, EC 4.2.1.17). Catalysed by enoyl-CoA hydratase: paaF; 3-hydroxyacyl-CoA dehydrogenase / enoyl-CoA hydratase / 3-hydroxybutyryl-CoA epimerase: fadJ; 3-hydroxyacyl-CoA dehydrogenase / enoyl-CoA hydratase / 3-hydroxybutyryl-CoA epimerase / enoyl-CoA isomerase: fadB.
(23) (S)-Hydroxyhexanoyl-CoA <=> 3-Oxohexanoyl-CoA. (S)-Hydroxyhexanoyl-CoA + NAD+ <=> 3-Oxohexanoyl-CoA + NADH + H+ (R04748, EC 1.1.1.35). Catalysed by 3-hydroxyacyl-CoA dehydrogenase / enoyl-CoA hydratase / 3-hydroxybutyryl-CoA epimerase: fadJ; 3-hydroxyacyl-CoA dehydrogenase / enoyl-CoA hydratase / 3-hydroxybutyryl-CoA epimerase / enoyl-CoA isomerase: fadB.
(24) 3-Oxohexanoyl-CoA <=> Butanoyl-CoA + Acetyl-CoA. Acetyl-CoA + Butanoyl-CoA <=> CoA + 3-Oxohexanoyl-CoA (R01177, EC 2.3.1.16, 2.3.1.9). Catalysed by acetyl-CoA C-acetyltransferase: yqeF (KO11_08585); acetyl-CoA acyltransferase: fadA, fadI.
(25) Butanoyl-CoA <=> Crotonoyl-CoA. Butanoyl-CoA + FAD <=> FADH2 + Crotonoyl-CoA (R01175, EC 1.3.99.-). Catalysed by acyl-CoA dehydrogenase: fadE.
(26) Crotonoyl-CoA <=> (S)-3-Hydroxybutanoyl-CoA. (S)-3-Hydroxybutanoyl-CoA <=> Crotonoyl-CoA + H2O (R03026, EC 4.2.1.17). Catalysed by enoyl-CoA hydratase: paaF; 3-hydroxyacyl-CoA dehydrogenase / enoyl-CoA hydratase / 3-hydroxybutyryl-CoA epimerase: fadJ; 3-hydroxyacyl-CoA dehydrogenase / enoyl-CoA hydratase / 3-hydroxybutyryl-CoA epimerase / enoyl-CoA isomerase: fadB.
(27) (S)-3-Hydroxybutanoyl-CoA <=> Acetoacetyl-CoA. (S)-3-Hydroxybutanoyl-CoA + NAD+ <=> Acetoacetyl-CoA + NADH + H+ (R01975, EC 1.1.1.35). Catalysed by 3-hydroxyacyl-CoA dehydrogenase / enoyl-CoA hydratase / 3-hydroxybutyryl-CoA epimerase: fadJ; 3-hydroxyacyl-CoA dehydrogenase / enoyl-CoA hydratase / 3-hydroxybutyryl-CoA epimerase / enoyl-CoA isomerase: fadB.
(28) Acetoacetyl-CoA <=> Acetyl-CoA. 2 Acetyl-CoA <=> CoA + Acetoacetyl-CoA (R00238, EC 2.3.1.16, 2.3.1.9). Catalysed by acetyl-CoA C-acetyltransferase: yqeF; acetyl-CoA acyltransferase: fadA, fadI.

[Reaction sequence 3 (genes listed for only part of it)]
(1) GTP <=> Formamidopyrimidine nucleoside triphosphate. GTP + H2O <=> Formamidopyrimidine nucleoside triphosphate (R00428, EC 3.5.4.16). Catalysed by GTP cyclohydrolase IA: folE (KO11_11865).
(2) Formamidopyrimidine nucleoside triphosphate <=> 2,5-Diaminopyrimidine nucleoside triphosphate. Formamidopyrimidine nucleoside triphosphate + H2O <=> 2,5-Diaminopyrimidine nucleoside triphosphate + Formate (R05046, EC 3.5.4.16). Catalysed by GTP cyclohydrolase IA: folE.
(3) 2,5-Diaminopyrimidine nucleoside triphosphate <=> 2,5-Diamino-6-(5'-triphosphoryl-3',4'-trihydroxy-2'-oxopentyl)-amino-4-oxopyrimidine (R05048, EC 3.5.4.16). Catalysed by GTP cyclohydrolase IA: folE.
(4) 2,5-Diamino-6-(5'-triphosphoryl-3',4'-trihydroxy-2'-oxopentyl)-amino-4-oxopyrimidine <=> 7,8-Dihydroneopterin 3'-triphosphate. 7,8-Dihydroneopterin 3'-triphosphate + H2O <=> 2,5-Diamino-6-(5'-triphosphoryl-3',4'-trihydroxy-2'-oxopentyl)-amino-4-oxopyrimidine (R04639, EC 3.5.4.16). Catalysed by GTP cyclohydrolase IA: folE.
(5) 7,8-Dihydroneopterin 3'-triphosphate <=> Dihydroneopterin phosphate. 7,8-Dihydroneopterin 3'-triphosphate + H2O <=> Dihydroneopterin phosphate + Diphosphate (R04638, EC 3.6.1.67). Catalysed by dihydroneopterin triphosphate diphosphatase: nudB (KO11_13370).
(6) Dihydroneopterin phosphate <=> 7,8-Dihydroneopterin. Reaction R04621. No gene is listed for this step.
  Alternative to steps 5-6: 7,8-Dihydroneopterin 3'-triphosphate <=> 7,8-Dihydroneopterin. 7,8-Dihydroneopterin 3'-triphosphate + 3 H2O <=> 7,8-Dihydroneopterin + 3 Orthophosphate (R04620, EC 3.1.3.1). Catalysed by alkaline phosphatase: phoA_2 (KO11_21685).
(7) 7,8-Dihydroneopterin <=> 6-(Hydroxymethyl)-7,8-dihydropterin. 7,8-Dihydroneopterin <=> Glycolaldehyde + 6-(Hydroxymethyl)-7,8-dihydropterin (R03504, EC 4.1.2.25). Catalysed by 7,8-dihydroneopterin aldolase/epimerase/oxygenase: folB (KO11_07425).
(8) 6-(Hydroxymethyl)-7,8-dihydropterin <=> 6-Hydroxymethyl-7,8-dihydropterin diphosphate. ATP + 6-(Hydroxymethyl)-7,8-dihydropterin <=> AMP + 6-Hydroxymethyl-7,8-dihydropterin diphosphate (R03503, EC 2.7.6.3). Catalysed by 2-amino-4-hydroxy-6-hydroxymethyldihydropteridine diphosphokinase: folK (KO11_00685).
(9) From the product of step 7: 6-(Hydroxymethyl)-7,8-dihydropterin <=> Dihydropteroate. 6-(Hydroxymethyl)-7,8-dihydropterin + 4-Aminobenzoate <=> Dihydropteroate + H2O (R03066, EC 2.5.1.15). Catalysed by dihydropteroate synthase: folP (KO11_06785).
(10) From the product of step 8: 6-Hydroxymethyl-7,8-dihydropterin diphosphate <=> Dihydropteroate. 6-Hydroxymethyl-7,8-dihydropterin diphosphate + 4-Aminobenzoate <=> Diphosphate + Dihydropteroate (R03067, EC 2.5.1.15). Catalysed by dihydropteroate synthase: folP.
(11) Dihydropteroate <=> Dihydrofolate. ATP + Dihydropteroate + L-Glutamate <=> ADP + Orthophosphate + Dihydrofolate (R02237, EC 6.3.2.12, 6.3.2.17). Catalysed by dihydrofolate synthase / folylpolyglutamate synthase: folC (KO11_11120).
(12) Dihydrofolate <=> Tetrahydrofolate. Tetrahydrofolate + NAD+ <=> Dihydrofolate + NADH + H+ (R00936, EC 1.5.1.3). Catalysed by dihydrofolate reductase: folA (KO11_00240); dihydromonapterin reductase / dihydrofolate reductase: folM (KO11_14725). Alternatively: Tetrahydrofolate + NADP+ <=> Dihydrofolate + NADPH + H+ (R00939, EC 1.5.1.3). Catalysed by dihydrofolate reductase: folA; dihydromonapterin reductase / dihydrofolate reductase: folM.

[Reaction sequence 4]
(1) Acetyl-CoA + Oxaloacetate <=> Citrate. Citrate + CoA <=> Acetyl-CoA + H2O + Oxaloacetate (R00351, EC 2.3.3.1, 2.3.3.5). Catalysed by citrate synthase: gltA (KO11_20150); 2-methylcitrate synthase: prpC (KO11_21915).
(2) Citrate <=> Isocitrate. Citrate <=> cis-Aconitate + H2O (R01325, EC 4.2.1.3). Catalysed by aconitate hydratase: acnA (KO11_16440), ybhJ (KO11_19925); aconitate hydratase 2 / 2-methylisocitrate dehydratase: acnB (KO11_00565). Then: Isocitrate <=> cis-Aconitate + H2O (R01900, EC 4.2.1.3). Catalysed by aconitate hydratase: acnA, ybhJ; aconitate hydratase 2 / 2-methylisocitrate dehydratase: acnB. Alternatively: Citrate <=> Isocitrate (R01324, EC 4.2.1.3). Catalysed by aconitate hydratase: acnA, ybhJ; aconitate hydratase 2 / 2-methylisocitrate dehydratase: acnB.
(3) Isocitrate <=> 2-Oxoglutarate. Isocitrate + NADP+ <=> Oxalosuccinate + NADPH + H+ (R01899, EC 1.1.1.42). Catalysed by isocitrate dehydrogenase: icd (KO11_17040). Then: Oxalosuccinate <=> 2-Oxoglutarate + CO2 (R00268, EC 1.1.1.42). Catalysed by isocitrate dehydrogenase: icd. Alternatively: Isocitrate + NADP+ <=> 2-Oxoglutarate + CO2 + NADPH + H+ (R00267, EC 1.1.1.42). Catalysed by isocitrate dehydrogenase: icd.
(4) 2-Oxoglutarate + Enzyme N6-(lipoyl)lysine => [Dihydrolipoyllysine-residue succinyltransferase] S-succinyldihydrolipoyllysine. 2-Oxoglutarate + Thiamin diphosphate <=> 3-Carboxy-1-hydroxypropyl-ThPP + CO2 (R00621, EC 1.2.4.2). Catalysed by 2-oxoglutarate dehydrogenase E1 component: sucA (KO11_20125). Then: 3-Carboxy-1-hydroxypropyl-ThPP + Enzyme N6-(lipoyl)lysine <=> [Dihydrolipoyllysine-residue succinyltransferase] S-succinyldihydrolipoyllysine + Thiamin diphosphate (R03316, EC 1.2.4.2). Catalysed by 2-oxoglutarate dehydrogenase E1 component: sucA. Alternatively: 2-Oxoglutarate + Enzyme N6-(lipoyl)lysine <=> [Dihydrolipoyllysine-residue succinyltransferase] S-succinyldihydrolipoyllysine + CO2 (R01700, EC 1.2.4.2). Catalysed by 2-oxoglutarate dehydrogenase E1 component: sucA.
(5) [Dihydrolipoyllysine-residue succinyltransferase] S-succinyldihydrolipoyllysine => Succinyl-CoA + Enzyme N6-(dihydrolipoyl)lysine. Succinyl-CoA + Enzyme N6-(dihydrolipoyl)lysine <=> CoA + [Dihydrolipoyllysine-residue succinyltransferase] S-succinyldihydrolipoyllysine (R02570, EC 2.3.1.61). Catalysed by 2-oxoglutarate dehydrogenase E2 component (dihydrolipoamide succinyltransferase): sucB (KO11_20120).
(6) Enzyme N6-(dihydrolipoyl)lysine <=> Enzyme N6-(lipoyl)lysine. Enzyme N6-(dihydrolipoyl)lysine + NAD+ <=> Enzyme N6-(lipoyl)lysine + NADH + H+ (R07618, EC 1.8.1.4). Catalysed by dihydrolipoyl dehydrogenase: lpd (KO11_00555).
(7) Succinyl-CoA <=> Succinate. ATP + Succinate + CoA <=> ADP + Orthophosphate + Succinyl-CoA (R00405, EC 6.2.1.5). Catalysed by succinyl-CoA synthetase alpha subunit: sucD (KO11_20110); succinyl-CoA synthetase beta subunit: sucC (KO11_20115).
(8) Succinate <=> Fumarate. Quinone + Succinate <=> Hydroquinone + Fumarate (R02164, EC 1.3.5.1). Catalysed by succinate dehydrogenase flavoprotein subunit: sdhA (KO11_20135); succinate dehydrogenase iron-sulfur subunit: sdhB (KO11_20130); succinate dehydrogenase cytochrome b subunit: sdhC (KO11_20145); succinate dehydrogenase membrane anchor subunit: sdhD (KO11_20140); succinate dehydrogenase flavoprotein subunit: frdA_2 (KO11_01555); succinate dehydrogenase iron-sulfur subunit: frdB (KO11_01560); succinate dehydrogenase subunit C: frdC (KO11_01565); succinate dehydrogenase subunit D: frdD (KO11_01570).
(9) Fumarate <=> (S)-Malate. (S)-Malate <=> Fumarate + H2O (R01082, EC 4.2.1.2). Catalysed by fumarate hydratase D: KO11_14370; fumarate hydratase, class I: fumB (KO11_01725), fumA (KO11_14690); fumarate hydratase, class II: fumC (KO11_14695); fumarate hydratase E: yggD (KO11_08100).
(10) (S)-Malate <=> Oxaloacetate. (S)-Malate + NAD+ <=> Oxaloacetate + NADH + H+ (R00342, EC 1.1.1.37). Catalysed by malate dehydrogenase: mdh (KO11_06520). Alternatively: (S)-Malate + Quinone <=> Oxaloacetate + Hydroquinone (R00361, EC 1.1.5.4). Catalysed by malate dehydrogenase (quinone): mqo (KO11_11580).

[Reaction sequence 5]
(1) 5-Phospho-alpha-D-ribose 1-diphosphate + L-Glutamine <=> 5-Phosphoribosylamine. 5-Phosphoribosylamine + Diphosphate + L-Glutamate <=> L-Glutamine + 5-Phospho-alpha-D-ribose 1-diphosphate + H2O (R01072, EC 2.4.2.14). Catalysed by amidophosphoribosyltransferase: purF (KO11_11135).
(2) 5-Phosphoribosylamine <=> 5'-Phosphoribosylglycinamide. ATP + 5-Phosphoribosylamine + Glycine <=> ADP + Orthophosphate + 5'-Phosphoribosylglycinamide (R04144, EC 6.3.4.13). Catalysed by phosphoribosylamine---glycine ligase: purD (KO11_02345).
(3) 5'-Phosphoribosylglycinamide <=> 5'-Phosphoribosyl-N-formylglycinamide. 10-Formyltetrahydrofolate + 5'-Phosphoribosylglycinamide <=> Tetrahydrofolate + 5'-Phosphoribosyl-N-formylglycinamide (R04325, EC 2.1.2.2). Catalysed by phosphoribosylglycinamide formyltransferase 1: purN (KO11_10335). Alternatively: Formate + ATP + 5'-Phosphoribosylglycinamide <=> ADP + Orthophosphate + 5'-Phosphoribosyl-N-formylglycinamide (R06974, EC 6.3.1.21). Catalysed by phosphoribosylglycinamide formyltransferase 2: purT (KO11_13460).
(4) 5'-Phosphoribosyl-N-formylglycinamide <=> 2-(Formamido)-N1-(5'-phosphoribosyl)acetamidine. ATP + 5'-Phosphoribosyl-N-formylglycinamide + L-Glutamine + H2O <=> ADP + Orthophosphate + 2-(Formamido)-N1-(5'-phosphoribosyl)acetamidine + L-Glutamate (R04463, EC 6.3.5.3). Catalysed by phosphoribosylformylglycinamidine synthase: purL (KO11_10035).
(5) 2-(Formamido)-N1-(5'-phosphoribosyl)acetamidine <=> Aminoimidazole ribotide. ATP + 2-(Formamido)-N1-(5'-phosphoribosyl)acetamidine <=> ADP + Orthophosphate + Aminoimidazole ribotide (R04208, EC 6.3.3.1). Catalysed by phosphoribosylformylglycinamidine cyclo-ligase: purM (KO11_10340).
(6) Aminoimidazole ribotide <=> 5-Carboxyamino-1-(5-phospho-D-ribosyl)imidazole. ATP + Aminoimidazole ribotide + HCO3- <=> ADP + Orthophosphate + 5-Carboxyamino-1-(5-phospho-D-ribosyl)imidazole (R07404, EC 6.3.4.18). Catalysed by 5-(carboxyamino)imidazole ribonucleotide synthase: purK (KO11_20980).
(7) 5-Carboxyamino-1-(5-phospho-D-ribosyl)imidazole <=> 1-(5-Phospho-D-ribosyl)-5-amino-4-imidazolecarboxylate (R07405, EC 5.4.99.18). Catalysed by 5-(carboxyamino)imidazole ribonucleotide mutase: purE (KO11_20975).
(8) 1-(5-Phospho-D-ribosyl)-5-amino-4-imidazolecarboxylate <=> 1-(5'-Phosphoribosyl)-5-amino-4-(N-succinocarboxamide)-imidazole. ATP + 1-(5-Phospho-D-ribosyl)-5-amino-4-imidazolecarboxylate + L-Aspartate <=> ADP + Orthophosphate + 1-(5'-Phosphoribosyl)-5-amino-4-(N-succinocarboxamide)-imidazole (R04591, EC 6.3.2.6). Catalysed by phosphoribosylaminoimidazole-succinocarboxamide synthase: purC (KO11_10460).
(9) 1-(5'-Phosphoribosyl)-5-amino-4-(N-succinocarboxamide)-imidazole <=> 1-(5'-Phosphoribosyl)-5-amino-4-imidazolecarboxamide. 1-(5'-Phosphoribosyl)-5-amino-4-(N-succinocarboxamide)-imidazole <=> Fumarate + 1-(5'-Phosphoribosyl)-5-amino-4-imidazolecarboxamide (R04559, EC 4.3.2.2). Catalysed by adenylosuccinate lyase: purB (KO11_17065).
(10) 1-(5'-Phosphoribosyl)-5-amino-4-imidazolecarboxamide <=> 1-(5'-Phosphoribosyl)-5-formamido-4-imidazolecarboxamide. 10-Formyltetrahydrofolate + 1-(5'-Phosphoribosyl)-5-amino-4-imidazolecarboxamide <=> Tetrahydrofolate + 1-(5'-Phosphoribosyl)-5-formamido-4-imidazolecarboxamide (R04560, EC 2.1.2.3). Catalysed by phosphoribosylaminoimidazolecarboxamide formyltransferase / IMP cyclohydrolase: purH (KO11_02340).

The pathway described above: Metabolic pathways - Escherichia coli KO11FL
KEGG pathway ekf01100
Class: Pathway map
